Lactobacillus rhamnosus strain Lr053 (Tjmoutinho/Lactobacillus), a genome-scale metabolic model of Lacticaseibacillus rhamnosus: subsystems with one or two reactions
The model file names no subsystems; reactions are grouped by the subsystem or pathway that their identifiers have in BiGG, VMH, KEGG or MetaCyc, so a group may be only a fragment of its pathway.

Limonene and pinene degradation
1. trans-2-Methyl-5-isopropylhexa-2,5-dienal dehydrogenase, EC 1.2.1.-
   H2O + NAD + trans-2-Methyl-5-isopropylhexa-2,5-dienal <-> NADH + 2 H+ + trans-2-Methyl-5-isopropylhexa-2,5-dienoic acid  (cytosol)
   Genes: 47715__SBML_DOT`SBML_DOT__peg_._424
2. cis-2-Methyl-5-isopropylhexa-2,5-dienal dehydrogenase, EC 1.2.1.-
   H2O + NAD + cis-2-Methyl-5-isopropylhexa-2,5-dienal <-> NADH + 2 H+ + cis-2-Methyl-5-isopropylhexa-2,5-dienoic acid  (cytosol)
   Genes: 47715__SBML_DOT`SBML_DOT__peg_._424

S-adenosyl-L-methionine cycle I
1. S-ribosylhomocysteine lyase, EC 4.4.1.21
   S-Ribosylhomocysteine -> Homocysteine + 4-5-dihydroxy-2-3-pentanedione  (cytosol)
   Genes: 47715__SBML_DOT`SBML_DOT__peg_._678

superpathway of purines degradation in plants
1. Guanosine aminohydrolase, EC 3.5.4.15
   H2O + H+ + Guanosine <-> NH3 + Xanthosine  (cytosol)
   Genes: 47715__SBML_DOT`SBML_DOT__peg_._3194

glycerol-3-phosphate to cytochrome bo oxidase electron transfer
1. sn-glycerol 3-phosphate:ubiquinone-8 oxidoreductase, EC 1.1.5.3, 1.1.99.5
   Glycerol-3-phosphate + Ubiquinone-8 -> Glycerone-phosphate + Ubiquinol-8  (cytosol)
   Genes: 47715__SBML_DOT`SBML_DOT__peg_._967
2. anaerobic glycerol-3-phosphate dehydrogenase, EC 1.1.5.3, 1.1.99.5
   Glycerol-3-phosphate + 2-Demethylmenaquinone 8 <-> Glycerone-phosphate + 2-Demethylmenaquinol 8  (cytosol)
   Genes: 47715__SBML_DOT`SBML_DOT__peg_._967

superpathway of (Kdo)2-lipid A biosynthesis
1. D-arabinose-5-phosphate aldose-ketose-isomerase, EC 5.3.1.13
   D-Arabinose5-phosphate <-> D-Ribulose5-phosphate  (cytosol)
   Genes: 47715__SBML_DOT`SBML_DOT__peg_._150

(aminomethyl)phosphonate degradation
1. diphosphate phosphohydrolase, EC 3.6.1.1
   H2O + PPi -> 2 Phosphate + H+  (cytosol)
   Genes: 47715__SBML_DOT`SBML_DOT__peg_._1711 or 47715__SBML_DOT`SBML_DOT__peg_._3131

beta-Alanine metabolism
1. N-Acetyl-beta-alanine amidohydrolase, EC 3.5.1.21
   H2O + N-Acetyl-beta-alanine <-> Acetate + beta-Alanine  (cytosol)
   Genes: 47715__SBML_DOT`SBML_DOT__peg_._2710 or 47715__SBML_DOT`SBML_DOT__peg_._683
2. beta-alanyl-CoA ammonia-lyase (acryloyl-CoA-forming), EC 4.3.1.6
   beta-Alanyl-CoA <-> NH3 + Acrylyl-CoA  (cytosol)
   Genes: 47715__SBML_DOT`SBML_DOT__peg_._550

Phosphonate and phosphinate metabolism
1. CTP:ethanolamine-phosphate cytidylyltransferase, EC 2.7.7.14
   CTP + Ciliatine <-> PPi + H+ + CMPciliatine  (cytosol)
   Genes: 47715__SBML_DOT`SBML_DOT__peg_._876

2-deoxy-D-glucose 6-phosphate degradation
1. 2-deoxy-D-gluconate 3-dehydrogenase, EC 1.1.1.125
   NAD + 2-Deoxy-D-gluconate <-> NADH + H+ + 3-Dehydro-2-deoxy-D-gluconate  (cytosol)
   Genes: 47715__SBML_DOT`SBML_DOT__peg_._151

pyruvate fermentation to opines
1. N-(D-1-carboxyethyl)-beta-alanine:NAD+ oxidoreductase (beta-alanine-forming), EC 1.5.1.26
   H2O + NAD + beta-Alanopine <-> NADH + Pyruvate + H+ + beta-Alanine  (cytosol)
   Genes: 47715__SBML_DOT`SBML_DOT__peg_._2153

Fatty Acid Degradation
1. Acetyl-CoA:acetyl-CoA C-acetyltransferase, EC 2.3.1.9
   2 Acetyl-CoA <-> CoA + Acetoacetyl-CoA  (cytosol)
   Genes: 47715__SBML_DOT`SBML_DOT__peg_._1988 or 47715__SBML_DOT`SBML_DOT__peg_._1988
2. primary_alcohol:NAD+ oxidoreductase, EC 1.1.1.1, 1.1.1.71
   NAD + 1-Alcohol <-> NADH + H+ + RCHO  (cytosol)
   Genes: 47715__SBML_DOT`SBML_DOT__peg_._1642 or 47715__SBML_DOT`SBML_DOT__peg_._2443 or 47715__SBML_DOT`SBML_DOT__peg_._609

Steroid biosynthesis
1. rxn07312, EC 2.1.1.41
   S-Adenosyl-L-methionine + Cycloartenol <-> S-Adenosyl-homocysteine + H+ + 24-Methylenecycloartanol  (cytosol)
   Genes: 47715__SBML_DOT`SBML_DOT__peg_._2154
2. S-Adenosyl-L-methionine:zymosterol C-methyltransferase, EC 2.1.1.41
   S-Adenosyl-L-methionine + Zymosterol <-> S-Adenosyl-homocysteine + H+ + Fecosterol  (cytosol)
   Genes: 47715__SBML_DOT`SBML_DOT__peg_._2154

fructan biosynthesis
1. sucrose:sucrose 1'-beta-D-fructosyltransferase, EC 2.4.1.99
   2 Sucrose <-> D-Glucose + 1F-beta-D-Fructosylsucrose  (cytosol)
   Genes: 47715__SBML_DOT`SBML_DOT__peg_._1280 or 47715__SBML_DOT`SBML_DOT__peg_._2424 or 47715__SBML_DOT`SBML_DOT__peg_._2425

glycerol degradation I
1. glycerol transport in/out via diffusion reversible
   Glycerol [cytosol] <-> Glycerol [extracellular]
   Genes: 47715__SBML_DOT`SBML_DOT__peg_._254 or 47715__SBML_DOT`SBML_DOT__peg_._3641 or 47715__SBML_DOT`SBML_DOT__peg_._966

citrate lyase activation
1. ATP:3'-dephospho-CoA 5-triphosphoribosyltransferase, EC 2.4.2.52, 2.7.8.25
   ATP + Dephospho-CoA <-> Adenine + 2'-(5''-triphosphoribosyl)-3'-dephospho-CoA  (cytosol)
   Genes: 47715__SBML_DOT`SBML_DOT__peg_._2895

Clavulanic acid biosynthesis
1. rxn03762, EC 2.5.1.66
   L-Arginine + Glyceraldehyde3-phosphate <-> Phosphate + H+ + L-N2-(2-Carboxyethyl)arginine  (cytosol)
   Genes: 47715__SBML_DOT`SBML_DOT__peg_._1731

Aminobenzoate degradation
1. Acylamide aminohydrolase, EC 3.5.1.4
   H2O + Benzamide -> NH3 + Benzoate  (cytosol)
   Genes: 47715__SBML_DOT`SBML_DOT__peg_._2205 or 47715__SBML_DOT`SBML_DOT__peg_._3112

Synthesis and degradation of ketone bodies
1. acetyl-CoA:acetoacetyl-CoA C-acetyltransferase (thioester-hydrolysing, carboxymethyl-forming), EC 2.3.3.10, 4.1.3.5
   H2O + Acetyl-CoA + Acetoacetyl-CoA -> CoA + H+ + HMG-CoA  (cytosol)
   Genes: 47715__SBML_DOT`SBML_DOT__peg_._3438 or 47715__SBML_DOT`SBML_DOT__peg_._3676

Arachidonic acid metabolism
1. Glutathione: 15-HPETE oxidoreductase, EC 1.11.1.9
   2 GSH + 15(S)-HPETE <-> H2O + Oxidized glutathione + 15(S)-HETE  (cytosol)
   Genes: 47715__SBML_DOT`SBML_DOT__peg_._819
2. Glutathione: 5-HPETE oxidoreductase, EC 1.11.1.9
   2 GSH + 5(S)-HPETE <-> H2O + Oxidized glutathione + 5-HETE  (cytosol)
   Genes: 47715__SBML_DOT`SBML_DOT__peg_._819

Ether lipid metabolism
1. rxn07261, EC 2.7.8.1
   CMP + 2 H+ + Plasmenylethanolamine <-> CDPethanolamine + 1-Alkenyl-2-acylglycerol  (cytosol)
   Genes: 47715__SBML_DOT`SBML_DOT__peg_._1235 or 47715__SBML_DOT`SBML_DOT__peg_._3511
2. CDPethanolamine:1-alkyl-2-acylglycerol ethanolaminephosphotransferase, EC 2.7.8.1
   CDPethanolamine + 1-Alkyl-2-acylglycerol <-> CMP + 2 H+ + 1-Alkyl-2-acylglycerophosphoethanolamine  (cytosol)
   Genes: 47715__SBML_DOT`SBML_DOT__peg_._1235 or 47715__SBML_DOT`SBML_DOT__peg_._3511

Lipoic acid metabolism
1. ATP:lipoate adenylyltransferase, EC 2.7.7.63
   ATP + Lipoate <-> PPi + Lipoyl-AMP  (cytosol)
   Genes: 47715__SBML_DOT`SBML_DOT__peg_._2397

succinoglycan biosynthesis
1. UDP galactose:undecaprenyl-phosphate galactose phosphotransferase, EC 2.7.8.6
   UDP-galactose + Undecaprenylphosphate <-> UMP + alpha-D-Galactosyl-diphosphoundecaprenol  (cytosol)
   Genes: 47715__SBML_DOT`SBML_DOT__peg_._121 or 47715__SBML_DOT`SBML_DOT__peg_._160

Selenocompound metabolism
1. selenophosphate:L-seryl-tRNASec selenium transferase, EC 2.9.1.1
   H+ + Selenophosphate + L-Seryl-tRNA(Sec) <-> Phosphate + L-Selenocysteinyl-tRNA(Sec)  (cytosol)
   Genes: 47715__SBML_DOT`SBML_DOT__peg_._1973 or 47715__SBML_DOT`SBML_DOT__peg_._3491 or 47715__SBML_DOT`SBML_DOT__peg_._883

Polycyclic aromatic hydrocarbon degradation
1. rxn03921, EC 1.2.1.-
   H2O + NAD + 1-Hydroxy-2-naphthaldehyde <-> NADH + 2 H+ + 1-Hydroxy-2-naphthoate  (cytosol)
   Genes: 47715__SBML_DOT`SBML_DOT__peg_._424
2. 2-formylbenzoate:NAD+ oxidoreductase, EC 1.2.1.78
   H2O + NAD + o-Formylbenzoic acid <-> NADH + 2 H+ + Phthalate  (cytosol)
   Genes: 47715__SBML_DOT`SBML_DOT__peg_._424

Lysine degradation
1. 6-Amino-2-oxohexanoate cyclation
   2-Oxo-6-aminocaproate -> H2O + H+ + delta1-Piperideine-2-carboxylate  (cytosol)
2. N2-(D-1-carboxylethyl)-L-lysine:NADP+ oxidoreductase (L-lysine-forming), EC 1.5.1.16
   H2O + NADP + Lysopine <-> NADPH + Pyruvate + L-Lysine + H+  (cytosol)
   Genes: 47715__SBML_DOT`SBML_DOT__peg_._3472

Flavone and flavonol biosynthesis
1. S-Adenosyl-L-methionine:5,7,4'-trihydroxyflavone 4'-O-methyltransferase, EC 2.1.1.75
   S-Adenosyl-L-methionine + Apigenin <-> S-Adenosyl-homocysteine + H+ + Acacetin  (cytosol)
   Genes: 47715__SBML_DOT`SBML_DOT__peg_._2593

rubber biosynthesis
1. Farnesyl diphosphate:Isopentenyl diphosphate farnesyl cistransferase, EC 2.5.1.-
   Isopentenyldiphosphate + Farnesyldiphosphate -> PPi + H+ + trans,trans,cis-Geranylgeranyl diphosphate  (cytosol)
   Genes: 47715__SBML_DOT`SBML_DOT__peg_._3362 or 47715__SBML_DOT`SBML_DOT__peg_._3444

Nitrogen metabolism
1. nitrite:NADP+ oxidoreductase, EC 1.7.1.2, 1.7.1.3
   H2O + NADP + Nitrite <-> NADPH + H+ + Nitrate  (cytosol)
   Genes: 47715__SBML_DOT`SBML_DOT__peg_._1777 or 47715__SBML_DOT`SBML_DOT__peg_._3250

sophoraflavanone G biosynthesis
1. dimethylallyl-diphosphate:leachianone-G 2''-dimethylallyltransferase, EC 2.5.1.71
   DMAPP + Leachianone G <-> PPi + H+ + Sophoraflavanone G  (cytosol)
   Genes: 47715__SBML_DOT`SBML_DOT__peg_._3278 or 47715__SBML_DOT`SBML_DOT__peg_._3347

Butanoate metabolism
1. rxn02527, EC 1.1.1.-
   NADH + H+ + Butanal <-> NAD + n-Butanol  (cytosol)
   Genes: 47715__SBML_DOT`SBML_DOT__peg_._3120 or 47715__SBML_DOT`SBML_DOT__peg_._3227
2. Acetoacetate:CoA ligase (AMP-forming), EC 6.2.1.16
   ATP + CoA + Acetoacetate -> PPi + AMP + H+ + Acetoacetyl-CoA  (cytosol)
   Genes: 47715__SBML_DOT`SBML_DOT__peg_._654

glycerol degradation V
1. Phosphoenolpyruvate:glycerone phosphotransferase, EC 2.7.1.121
   Phosphoenolpyruvate + Glycerone <-> Pyruvate + Glycerone-phosphate  (cytosol)
   Genes: 47715__SBML_DOT`SBML_DOT__peg_._524 or 47715__SBML_DOT`SBML_DOT__peg_._524 or 47715__SBML_DOT`SBML_DOT__peg_._522 or 47715__SBML_DOT`SBML_DOT__peg_._521

heterolactic fermentation
1. rxn11040, EC 1.1.1.343, 1.1.1.44
   NAD + 6-Phospho-D-gluconate <-> NADH + CO2 + D-Ribulose5-phosphate  (cytosol)
   Genes: 47715__SBML_DOT`SBML_DOT__peg_._2456 or 47715__SBML_DOT`SBML_DOT__peg_._2780 or 47715__SBML_DOT`SBML_DOT__peg_._554

ATP biosynthesis
1. F(1)-ATPase, EC 3.6.3.14, 7.1.2.2
   ADP [cytosol] + Phosphate [cytosol] + 4 H+ [extracellular] <-> H2O [cytosol] + ATP [cytosol] + 3 H+ [cytosol]
   Genes: 47715__SBML_DOT`SBML_DOT__peg_._1673 and 47715__SBML_DOT`SBML_DOT__peg_._1674 and 47715__SBML_DOT`SBML_DOT__peg_._1676 and 47715__SBML_DOT`SBML_DOT__peg_._1677 and 47715__SBML_DOT`SBML_DOT__peg_._1678

D-Alanine metabolism
1. alanine racemase, EC 5.1.1.1
   L-Alanine <-> D-Alanine  (cytosol)
   Genes: 47715__SBML_DOT`SBML_DOT__peg_._1290 or 47715__SBML_DOT`SBML_DOT__peg_._272
2. D-AlanineD-Alanine ligase (ADP-forming), EC 6.3.2.4
   ATP + 2 D-Alanine -> ADP + Phosphate + H+ + Ala-Ala  (cytosol)

Lipopolysaccharide biosynthesis
1. CTP:3-deoxy-D-manno-octulosonate cytidylyltransferase, EC 2.7.7.38
   CTP + KDO -> PPi + H+ + CMP-KDO  (cytosol)
   Genes: 47715__SBML_DOT`SBML_DOT__peg_._3363 or 47715__SBML_DOT`SBML_DOT__peg_._3585

superpathway of methylglyoxal degradation
1. D-lactate dehydrogenase, EC 1.1.-.-, 1.1.2.4, 1.1.5.-
   D-Lactate + Ubiquinone-8 -> Pyruvate + Ubiquinol-8  (cytosol)
   Genes: 47715__SBML_DOT`SBML_DOT__peg_._1826 or 47715__SBML_DOT`SBML_DOT__peg_._3651 or 47715__SBML_DOT`SBML_DOT__peg_._97

aerobic respiration I (cytochrome c)
1. dihydronicotinamide adenine dinucleotide-coenzyme Q reductase, EC 1.6.5.2, 1.6.5.3, 1.6.5.9
   NADH + H+ + Ubiquinone-8 -> NAD + Ubiquinol-8  (cytosol)
   Genes: 47715__SBML_DOT`SBML_DOT__peg_._1300

dibenzothiophene desulfurization
1. 2'-hydroxybiphenyl-2-sulfinate sulfohydrolase, EC 3.13.1.3
   H2O + 2'-Hydroxybiphenyl-2-sulfinate <-> Sulfite + 2-Biphenylol  (cytosol)
   Genes: 47715__SBML_DOT`SBML_DOT__peg_._51 or 47715__SBML_DOT`SBML_DOT__peg_._52 or 47715__SBML_DOT`SBML_DOT__peg_._612

lactose degradation II
1. 3-Ketolactose galactohydrolase, EC 3.2.1.23
   H2O + 3-Ketolactose <-> beta-D-Glucose + 3-Keto-beta-D-galactose  (cytosol)
   Genes: 47715__SBML_DOT`SBML_DOT__peg_._684

Carotenoid biosynthesis
1. violaxanthin-neoxanthin isomerase (epoxide-opening), EC 5.3.99.9
   Violaxanthin <-> Neoxanthin  (cytosol)
   Genes: 47715__SBML_DOT`SBML_DOT__peg_._1129 or 47715__SBML_DOT`SBML_DOT__peg_._1868
2. violaxanthin-neoxanthin isomerase (epoxide-opening), EC 5.3.99.9
   9'-cis-Neoxanthin <-> 9-cis-Violaxanthin  (cytosol)
   Genes: 47715__SBML_DOT`SBML_DOT__peg_._1129 or 47715__SBML_DOT`SBML_DOT__peg_._1868

Cyanoamino acid metabolism
1. (Z)-phenylacetaldehyde-oxime hydro-lyase, EC 4.99.1.7
   (Z)-Phenylacetaldehyde oxime <-> H2O + Benzyl cyanide  (cytosol)
   Genes: 47715__SBML_DOT`SBML_DOT__peg_._1290

ophiobolin F biosynthesis
1. geranylgeranyl-diphosphate:isopentenyl-diphosphate transtransferase, EC 2.5.1.81
   Isopentenyldiphosphate + Geranylgeranyl diphosphate -> PPi + H+ + pendp  (cytosol)
   Genes: (47715__SBML_DOT`SBML_DOT__peg_._2502 or 47715__SBML_DOT`SBML_DOT__peg_._2625 or 47715__SBML_DOT`SBML_DOT__peg_._2967) or 47715__SBML_DOT`SBML_DOT__peg_._2966

Metabolism of xenobiotics by cytochrome P450
1. Trichloroethanol:NAD+ oxidoreductase, EC 1.1.1.1
   NADH + H+ + Chloral hydrate <-> H2O + NAD + Trichloroethanol  (cytosol)
   Genes: 47715__SBML_DOT`SBML_DOT__peg_._1642 or 47715__SBML_DOT`SBML_DOT__peg_._2443 or 47715__SBML_DOT`SBML_DOT__peg_._609

Glycosphingolipid biosynthesis - ganglio series
1. CMP-N-acetylneuraminate:alpha-N-acetylneuraminyl-2,3-beta-D-galactoside alpha-2,8-N-acetylneuraminyltransferase, EC 2.4.99.8
   CMP-N-acetylneuraminate + GM3 <-> CMP + H+ + GD3  (cytosol)
   Genes: 47715__SBML_DOT`SBML_DOT__peg_._3712
2. D-Galactosyl-N-acetyl-D-galactosaminyl-(N-acetylneuraminyl)-D- galactosyl-D-glucosylceramide galactohydrolase, EC 3.2.1.23
   H2O + GM1 <-> Galactose + GM2  (cytosol)
   Genes: 47715__SBML_DOT`SBML_DOT__peg_._684

Benzoate degradation
1. 4-Carboxymuconolactone carboxy-lyase, EC 4.1.1.44
   H+ + 4-Carboxymuconolactone -> CO2 + 3-oxoadipate-enol-lactone  (cytosol)
   Genes: 47715__SBML_DOT`SBML_DOT__peg_._2447 or 47715__SBML_DOT`SBML_DOT__peg_._2448
2. 4-hydroxybenzoate,NADPH:oxygen oxidoreductase (1-hydroxylating, decarboxylating), EC 1.14.13.64
   H2O + NADP + CO2 + Quinol -> NADPH + O2 + 2 H+ + 4-Hydroxybenzoate  (cytosol)

long-chain fatty acid activation
1. acyl-coenzyme A ligase, EC 6.2.1.3
   ATP + CoA + ocdca -> PPi + AMP + H+ + strcoa  (cytosol)
   Genes: 47715__SBML_DOT`SBML_DOT__peg_._654
2. acyl-coenzyme A ligase, EC 6.2.1.3
   ATP + CoA + Myristic acid -> PPi + AMP + H+ + Myristoyl-CoA  (cytosol)
   Genes: 47715__SBML_DOT`SBML_DOT__peg_._654

vicianin bioactivation
1. rxn02604, EC 3.2.1.119
   Mandelonitrile + Vicianose <-> H2O + (R)-Vicianin  (cytosol)
   Genes: 47715__SBML_DOT`SBML_DOT__peg_._15 or 47715__SBML_DOT`SBML_DOT__peg_._36 or 47715__SBML_DOT`SBML_DOT__peg_._492

L-lysine biosynthesis V
1. rxn04658, EC 1.2.1.-
   NADPH + H+ + N2-Acetyl-L-aminoadipyl-delta-phosphate -> NADP + Phosphate + N2-Acetyl-L-aminoadipate semialdehyde  (cytosol)
   Genes: 47715__SBML_DOT`SBML_DOT__peg_._424

superpathway of cytosolic glycolysis (plants), pyruvate dehydrogenase and TCA cycle
1. 2-Oxoglutarate dehydrogenase complex, EC 1.2.1.M9, 1.2.4.2, 1.8.1.4
   NAD + CoA + 2-Oxoglutarate <-> NADH + CO2 + Succinyl-CoA  (cytosol)
   Genes: 47715__SBML_DOT`SBML_DOT__peg_._1306

Drug metabolism - other enzymes
1. 5-fluorouridine monophosphate:diphosphate phospho-alpha-D-ribosyl-transferase, EC 2.4.2.10
   PRPP + 5-FU <-> PPi + 5-Fluorouridine monophosphate  (cytosol)
   Genes: 47715__SBML_DOT`SBML_DOT__peg_._2721 or 47715__SBML_DOT`SBML_DOT__peg_._2722
2. 5'-deoxy-5-fluorocytidine aminohydrolase, EC 3.5.4.5
   H2O + H+ + 5'-Deoxy-5-fluorocytidine <-> NH3 + Doxifluridine  (cytosol)
   Genes: 47715__SBML_DOT`SBML_DOT__peg_._3358

Styrene degradation
1. AMID5, EC 3.5.1.4
   H2O + Acrylamide -> NH3 + Acrylate  (cytosol)
   Genes: 47715__SBML_DOT`SBML_DOT__peg_._2205 or 47715__SBML_DOT`SBML_DOT__peg_._3112

C5-Branched dibasic acid metabolism
1. methyloxaloacetate carboxy-lyase (2-oxobutanoate-forming), EC 4.1.1.3
   CO2 + 2-Oxobutyrate <-> H+ + Methyloxaloacetate  (cytosol)
   Genes: 47715__SBML_DOT`SBML_DOT__peg_._3582

Tyrosine metabolism
1. 4-Hydroxyphenylpyruvate:oxygen oxidoreductase (decarboxylating), EC 1.2.3.13
   O2 + 2 p-hydroxyphenylpyruvate <-> 2 CO2 + 2 4-Hydroxyphenylacetate  (cytosol)
   Genes: 47715__SBML_DOT`SBML_DOT__peg_._2433 or 47715__SBML_DOT`SBML_DOT__peg_._2434 or 47715__SBML_DOT`SBML_DOT__peg_._2848 or 47715__SBML_DOT`SBML_DOT__peg_._2849 or 47715__SBML_DOT`SBML_DOT__peg_._3043
2. 3,4-Dihydroxyphenylethyleneglycol:NAD+ oxidoreductase, EC 1.1.1.1
   NAD + 3,4-Dihydroxyphenylethyleneglycol <-> NADH + H+ + 3,4-Dihydroxymandelaldehyde  (cytosol)
   Genes: 47715__SBML_DOT`SBML_DOT__peg_._1642 or 47715__SBML_DOT`SBML_DOT__peg_._2443 or 47715__SBML_DOT`SBML_DOT__peg_._609

sedoheptulose bisphosphate bypass
1. ATP:Sedoheptulose 7-phosphate 1-phosphotransferase, EC 2.7.1.11
   ATP + Sedoheptulose7-phosphate <-> ADP + H+ + Sedoheptulose 1,7-bisphosphate  (cytosol)
   Genes: (47715__SBML_DOT`SBML_DOT__peg_._3046 or 47715__SBML_DOT`SBML_DOT__peg_._3551) or 47715__SBML_DOT`SBML_DOT__peg_._2317

pentose phosphate pathway (oxidative branch) I
1. D-glucose-6-phosphate:NADP+ 1-oxidoreductase, EC 1.1.1.363, 1.1.1.49
   NADP + D-glucose-6-phosphate <-> NADPH + H+ + 6-phospho-D-glucono-1-5-lactone  (cytosol)
   Genes: 47715__SBML_DOT`SBML_DOT__peg_._2441 or 47715__SBML_DOT`SBML_DOT__peg_._3525

2'-deoxymugineic acid phytosiderophore biosynthesis
1. S-adenosyl-L-methionine:S-adenosyl-L-methionine 3-amino-3-carboxypropyltransferase, EC 2.5.1.43
   3 S-Adenosyl-L-methionine <-> 4 H+ + 3 5-Methylthioadenosine + Nicotianamine  (cytosol)
   Genes: 47715__SBML_DOT`SBML_DOT__peg_._1742 or 47715__SBML_DOT`SBML_DOT__peg_._1964

superpathway of pentose and pentitol degradation
1. D-Arabinonate hydro-lyase, EC 4.2.1.5
   D-Arabinonate <-> H2O + 2-Dehydro-3-deoxy-D-xylonate  (cytosol)
   Genes: 47715__SBML_DOT`SBML_DOT__peg_._527

enterobacterial common antigen biosynthesis
1. UDP-N-acetyl-D-glucosamine:undecaprenyl-phosphate N-acetyl-D-glucosamine phosphotransferase, EC 2.7.8.33
   UDP-N-acetylglucosamine + Undecaprenylphosphate -> UMP + Undecaprenyl diphospho N-acetyl-glucosamine  (cytosol)

superpathway of chorismate metabolism
1. 1,4-dihydroxy-2-naphthoate octaprenyltransferase, EC 2.5.1.74
   1-4-Dihydroxy-2-naphthoate + Farnesylfarnesylgeraniol -> CO2 + PPi + 2-Demethylmenaquinol 8  (cytosol)
2. S-adenosylmethione:2-demthylmenaquinole methyltransferase (menaquinone 8), EC 2.1.1.163
   S-Adenosyl-L-methionine + 2-Demethylmenaquinol 8 -> S-Adenosyl-homocysteine + H+ + Menaquinol 8  (cytosol)

glycine betaine biosynthesis IV (from glycine)
1. S-adenosyl-L-methionine:N,N-dimethylglycine N-methyltransferase, EC 2.1.1.-, 2.1.1.157, 2.1.1.161
   S-Adenosyl-homocysteine + H+ + BET -> S-Adenosyl-L-methionine + Dimethylglycine  (cytosol)
2. S-adenosyl-L-methionine:sarcosine N-methyltransferase, EC 2.1.1.-, 2.1.1.156, 2.1.1.157
   S-Adenosyl-homocysteine + H+ + Dimethylglycine -> S-Adenosyl-L-methionine + Sarcosine  (cytosol)

L-isoleucine degradation I
1. (S)-3-methyl-2-oxopentanoate:NAD+ 2-oxidoreductase (CoA-methylbutanoylating), EC 1.2.1.-, 1.2.1.25
   NAD + CoA + 3MOP -> NADH + CO2 + 2-Methylbutyryl-CoA  (cytosol)

poly(ribitol phosphate) wall teichoic acid biosynthesis I (B. subtilis)
1. UDP-N-acetyl-D-mannosamine:N-acetyl-beta-D-glucosaminyldiphosphoundecaprenol beta-1,4-N-acetylmannosaminyltransferase, EC 2.4.1.187
   UDP-N-acetyl-D-mannosamine + Undecaprenyl diphospho N-acetyl-glucosamine -> UDP + N-Acetyl-beta-D-mannosaminyl-1,4-N-acetyl-D- glucosaminyldiphosphoundecaprenol  (cytosol)

L-leucine degradation I
1. 4-methyl-2-oxopentanoate:NAD+ oxidoreductase (CoA-mehtylpropanoylating), EC 1.2.1.25
   NAD + CoA + 4MOP -> NADH + CO2 + Isovaleryl-CoA  (cytosol)